Tryptophan synthesis in Geobacter sulfurreducens PCA
Subsystem of Geobacter_sulfurreducens_PCA_SEED_model (yw595/SEED), a genome-scale metabolic model of Geobacter sulfurreducens PCA. It holds 9 reactions and 8 genes.

1. Chorismate pyruvate-lyase (amino-accepting) (rxn00727), EC 4.1.3.27
   L-Glutamine + Chorismate → Pyruvate + L-Glutamate + H+ + Anthranilate  (cytosol)
   Genes: peg.2366 and peg.2367

2. N-(5-Phospho-D-ribosyl)anthranilate:pyrophosphate (rxn00791), EC 2.4.2.18
   Anthranilate + PRPP → PPi + N-5-phosphoribosyl-anthranilate  (cytosol)
   Genes: peg.2365

3. N-(5-Phospho-beta-D-ribosyl)anthranilate ketol-isomerase (rxn02508), EC 5.3.1.24
   N-5-phosphoribosyl-anthranilate ⇌ 1-(2-carboxyphenylamino)-1-deoxyribulose 5-phosphate  (cytosol)
   Genes: peg.2362

4. 1-(2-Carboxyphenylamino)-1-deoxy-D-ribulose-5-phosphate (rxn02507), EC 4.1.1.48
   H+ + 1-(2-carboxyphenylamino)-1-deoxyribulose 5-phosphate → H2O + CO2 + Indoleglycerol phosphate  (cytosol)
   Genes: peg.2364

5. L-Serine hydro-lyase (adding indoleglycerol-phosphate) (rxn01964), EC 4.2.1.20
   L-Serine + Indoleglycerol phosphate ⇌ H2O + L-Tryptophan + Glyceraldehyde3-phosphate  (cytosol)
   Genes: peg.2356 and peg.2363

6. L-Serine hydro-lyase (adding indoleglycerol-phosphate) (rxn00474), EC 4.2.1.122, 4.2.1.20
   L-Serine + indol ⇌ H2O + L-Tryptophan  (cytosol)
   Genes: peg.2356 and peg.2363

7. (1S,2R)-1-C-(indol-3-yl)glycerol 3-phosphate (rxn01682), EC 4.2.1.20
   Indoleglycerol phosphate ⇌ Glyceraldehyde3-phosphate + indol  (cytosol)
   Genes: peg.2356 and peg.2363

8. N-(5'-Phospho-D-ribosylformimino)-5-amino-1- (rxn03175), EC 5.3.1.16
   phosphoribosylformiminoaicar-phosphate ⇌ phosphoribulosylformimino-AICAR-phosphate  (cytosol)
   Genes: peg.3075

9. Chorismate pyruvate-lyase (amino-accepting) (rxn00726), EC 4.1.3.27
   NH3 + Chorismate → H2O + Pyruvate + H+ + Anthranilate  (cytosol)
   Genes: peg.2366 and peg.2367